BiGGr 562_13747: Transport
Organism: Escherichia coli (genome 562.13747)
132 reactions and 102 genes.
The model file names no subsystems; reactions are grouped by the subsystem or pathway that their identifiers have in BiGG, VMH, KEGG or MetaCyc, so a group may be only a fragment of its pathway.

1. N-acetylmuramate transport via diffusion (extracellular to periplasm)
   N-Acetylmuramate [extracellular space] => N-Acetylmuramate [periplasm]
   Genes: DBMFNDLI_00555 or DBMFNDLI_04391 or DBMFNDLI_05025 or DBMFNDLI_03878

2. N-acetylmuramate transport via PEP:Pyr PTS (periplasm)
   N-Acetylmuramate [periplasm] + phosphonatoenolpyruvate [cytosol] => N-acetyl-beta-muramate 6-phosphate [cytosol] + pyruvate [cytosol]
   Genes: DBMFNDLI_03640 and DBMFNDLI_03641 and DBMFNDLI_03642 and DBMFNDLI_03629

3. Nitrate reductase (Ubiquinol-8)
   nitrate [periplasm] + ubiquinol-8 [cytosol] => H2O [periplasm] + nitrite [periplasm] + ubiquinone-8 [cytosol]
   Genes: DBMFNDLI_03889 and DBMFNDLI_03892 and DBMFNDLI_03890 and DBMFNDLI_03888 and DBMFNDLI_03891

4. Nitrite Reductase (Menaquinole-8, periplasm)
   2 hydron [periplasm] + 3 menaquinol-8 [cytosol] + nitrite [periplasm] => 2 H2O [periplasm] + 3 menaquinone-8 [cytosol] + ammonium [periplasm]
   Genes: DBMFNDLI_01213 and DBMFNDLI_01212 and DBMFNDLI_01211 and DBMFNDLI_01210

5. DsbA protein reoxidation reaction (anaerobic)
   Periplasmic protein disulfide isomerase I (reduced) [periplasm] + menaquinone-8 [cytosol] => Periplasmic protein disulfide isomerase I (oxidized) [periplasm] + menaquinol-8 [cytosol]
   Genes: DBMFNDLI_04769 and DBMFNDLI_01445

6. Nitrate reductase (Menaquinol-8) (periplasm)
   2 hydron [cytosol] + menaquinol-8 [cytosol] + nitrate [cytosol] => H2O [cytosol] + 2 hydron [periplasm] + menaquinone-8 [cytosol] + nitrite [cytosol]
   Genes: (DBMFNDLI_05110 and DBMFNDLI_05111 and DBMFNDLI_05109 and DBMFNDLI_05108) or (DBMFNDLI_04812 and DBMFNDLI_04815 and DBMFNDLI_04814 and DBMFNDLI_04813)

7. thymidine transport in via proton symport (periplasm)
   hydron [periplasm] + thymidine [periplasm] <=> hydron [cytosol] + thymidine [cytosol]
   Genes: DBMFNDLI_03652

8. adenosine transport in via proton symport (periplasm)
   adenosine [periplasm] + hydron [periplasm] <=> adenosine [cytosol] + hydron [cytosol]
   Genes: DBMFNDLI_03652

9. cytidine transport in via proton symport (periplasm)
   cytidine [periplasm] + hydron [periplasm] <=> cytidine [cytosol] + hydron [cytosol]
   Genes: DBMFNDLI_03652

10. Nitrate reductase (Ubiquinol-8) (periplasm)
   2 hydron [cytosol] + nitrate [cytosol] + ubiquinol-8 [cytosol] => H2O [cytosol] + 2 hydron [periplasm] + nitrite [cytosol] + ubiquinone-8 [cytosol]
   Genes: (DBMFNDLI_05110 and DBMFNDLI_05111 and DBMFNDLI_05109 and DBMFNDLI_05108) or (DBMFNDLI_04812 and DBMFNDLI_04815 and DBMFNDLI_04814 and DBMFNDLI_04813)

11. Coprogen transport via ton system (extracellular)
   Coprogen [extracellular space] + hydron [periplasm] => Coprogen [periplasm] + hydron [cytosol]
   Genes: DBMFNDLI_04637 and DBMFNDLI_04853 and DBMFNDLI_02333 and DBMFNDLI_02332

12. Coprogen transport via ABC system (periplasm)
   ATP(4-) [cytosol] + Coprogen [periplasm] + H2O [cytosol] => ADP(3-) [cytosol] + Coprogen [cytosol] + hydron [cytosol] + phosphate [cytosol]
   Genes: DBMFNDLI_00667 and DBMFNDLI_00665 and DBMFNDLI_00666

13. Fe-enterobactin transport via ton system (extracellular)
   Fe-enterobactin [extracellular space] + hydron [periplasm] => Fe-enterobactin [periplasm] + hydron [cytosol]
   Genes: DBMFNDLI_00223 and DBMFNDLI_04853 and DBMFNDLI_02333 and DBMFNDLI_02332

14. Fe-enterobactin transport via ABC system (periplasm)
   ATP(4-) [cytosol] + Fe-enterobactin [periplasm] + H2O [cytosol] => ADP(3-) [cytosol] + Fe-enterobactin [cytosol] + hydron [cytosol] + phosphate [cytosol]
   Genes: DBMFNDLI_00217 and DBMFNDLI_00214 and DBMFNDLI_00216 and DBMFNDLI_00218

15. Ferroxamine (minus Fe3) secretion (to extracellular)
   Ferroxamine minus Fe(3) [periplasm] + hydron [periplasm] => Ferroxamine minus Fe(3) [extracellular space] + hydron [cytosol]

16. Fe(III)hydroxamate unloaded secretion (extracellular)
   Fe(III)hydoxamate, unloaded [periplasm] + hydron [periplasm] => Fe(III)hydoxamate, unloaded [extracellular space] + hydron [cytosol]

17. Ferroxamine (minus Fe3) secretion (to periplasm)
   Ferroxamine minus Fe(3) [cytosol] + hydron [periplasm] => Ferroxamine minus Fe(3) [periplasm] + hydron [cytosol]

18. Ferrichrome (minus Fe) secretion (to periplasm)
   Ferrichrome minus Fe(III) [cytosol] + hydron [periplasm] => Ferrichrome minus Fe(III) [periplasm] + hydron [cytosol]

19. Ferrichrome (minus Fe) secretion (to extracellular)
   Ferrichrome minus Fe(III) [periplasm] + hydron [periplasm] => Ferrichrome minus Fe(III) [extracellular space] + hydron [cytosol]

20. Nitrite Reductase (Ubiquinole-8, periplasm)
   2 hydron [periplasm] + nitrite [periplasm] + 3 ubiquinol-8 [cytosol] => 2 H2O [periplasm] + ammonium [periplasm] + 3 ubiquinone-8 [cytosol]
   Genes: DBMFNDLI_01213 and DBMFNDLI_01212 and DBMFNDLI_01211 and DBMFNDLI_01210

21. GlcNAc-anhMurNAc tripeptide transport in via proton symport (periplasm)
   N-Acetyl-D-glucosamine(anhydrous)N-Acetylmuramyl-tripeptide [periplasm] + hydron [periplasm] => N-Acetyl-D-glucosamine(anhydrous)N-Acetylmuramyl-tripeptide [cytosol] + hydron [cytosol]
   Genes: DBMFNDLI_00406

22. GlcNAc-anhMurNAc tetrapeptide transport in via proton symport (periplasm)
   N-Acetyl-D-glucosamine(anhydrous)N-Acetylmuramyl-tetrapeptide [periplasm] + hydron [periplasm] => N-Acetyl-D-glucosamine(anhydrous)N-Acetylmuramyl-tetrapeptide [cytosol] + hydron [cytosol]
   Genes: DBMFNDLI_00406

23. GlcNAc-anhMurNAc transport in via proton symport (periplasm)
   N-Acetyl-D-glucosamine(anhydrous)N-Acetylmuramic acid [periplasm] + hydron [periplasm] => N-Acetyl-D-glucosamine(anhydrous)N-Acetylmuramic acid [cytosol] + hydron [cytosol]
   Genes: DBMFNDLI_00406

24. Coprogen unloaded secretion
   Coprogen unloaded (no Fe(III)) [cytosol] + hydron [periplasm] => Coprogen unloaded (no Fe(III)) [periplasm] + hydron [cytosol]

25. Coprogen unloaded secretion (extracellular)
   Coprogen unloaded (no Fe(III)) [periplasm] + hydron [periplasm] => Coprogen unloaded (no Fe(III)) [extracellular space] + hydron [cytosol]

26. Ferrichrome transport via ton system (extracellular)
   Ferrichrome [extracellular space] + hydron [periplasm] => Ferrichrome [periplasm] + hydron [cytosol]
   Genes: DBMFNDLI_04853 and DBMFNDLI_02333 and DBMFNDLI_02332 and DBMFNDLI_00668

27. Ferrichrome transport via ABC system (periplasm)
   ATP(4-) [cytosol] + Ferrichrome [periplasm] + H2O [cytosol] => ADP(3-) [cytosol] + Ferrichrome [cytosol] + hydron [cytosol] + phosphate [cytosol]
   Genes: DBMFNDLI_00665 and DBMFNDLI_00666 and DBMFNDLI_00667

28. Aerobactin transport via ton system (extracellular)
   Aerobactin [extracellular space] + hydron [periplasm] => Aerobactin [periplasm] + hydron [cytosol]

29. Aerobactin transport via ABC system (periplasm)
   Aerobactin [periplasm] + ATP(4-) [cytosol] + H2O [cytosol] => ADP(3-) [cytosol] + Aerobactin [cytosol] + hydron [cytosol] + phosphate [cytosol]
   Genes: DBMFNDLI_00667 and DBMFNDLI_00665 and DBMFNDLI_00666

30. Fe(III)hydroxamine transport via ton system (extracellular)
   Fe(III)hydroxamate [extracellular space] + hydron [periplasm] => Fe(III)hydroxamate [periplasm] + hydron [cytosol]
   Genes: DBMFNDLI_04853 and DBMFNDLI_02333 and DBMFNDLI_02332 and DBMFNDLI_00668

31. Ferric-dicitrate transport via ABC system (periplasm)
   ATP(4-) [cytosol] + Fe(III)hydroxamate [periplasm] + H2O [cytosol] => ADP(3-) [cytosol] + Fe(III)hydroxamate [cytosol] + hydron [cytosol] + phosphate [cytosol]
   Genes: DBMFNDLI_00667 and DBMFNDLI_00666 and DBMFNDLI_00665

32. Fe(III)hydroxamate unloaded secretion
   Fe(III)hydoxamate, unloaded [cytosol] + hydron [periplasm] => Fe(III)hydoxamate, unloaded [periplasm] + hydron [cytosol]

33. Ferric 2,3-dihydroxybenzoylserine transport via ton system (extracellular)
   Ferric 2,3-dihydroxybenzoylserine [extracellular space] + hydron [periplasm] => Ferric 2,3-dihydroxybenzoylserine [periplasm] + hydron [cytosol]
   Genes: (DBMFNDLI_04853 and DBMFNDLI_02333 and DBMFNDLI_02332 and DBMFNDLI_04264) or (DBMFNDLI_04853 and DBMFNDLI_02333 and DBMFNDLI_02332 and DBMFNDLI_03939)

34. Ferroxamine transport via ton system (extracellular)
   Generic ferrioxamine-Fe-III [extracellular space] + hydron [periplasm] => Generic ferrioxamine-Fe-III [periplasm] + hydron [cytosol]
   Genes: DBMFNDLI_00668 and DBMFNDLI_04853 and DBMFNDLI_02333 and DBMFNDLI_02332

35. Ferroxamine transport via ABC system (periplasm)
   ATP(4-) [cytosol] + Generic ferrioxamine-Fe-III [periplasm] + H2O [cytosol] => ADP(3-) [cytosol] + Generic ferrioxamine-Fe-III [cytosol] + hydron [cytosol] + phosphate [cytosol]
   Genes: DBMFNDLI_00666 and DBMFNDLI_00665 and DBMFNDLI_00667

36. 2,3-diaminopropionate transport in via proton symport
   2,3-diaminopropionate [periplasm] + hydron [periplasm] => 2,3-diaminopropionate [cytosol] + hydron [cytosol]

37. Fusidic acid transport via TolC system
   Fusidic acid [periplasm] + hydron [periplasm] => Fusidic acid [extracellular space] + hydron [cytosol]
   Genes: (DBMFNDLI_00377 and DBMFNDLI_02307 and DBMFNDLI_00378) or (DBMFNDLI_00377 and DBMFNDLI_02307 and DBMFNDLI_03580)

38. Fusidic acid transport via diffusion (extracellular to periplasm)
   Fusidic acid [extracellular space] <=> Fusidic acid [periplasm]
   Genes: DBMFNDLI_03878 or DBMFNDLI_04391 or DBMFNDLI_05025 or DBMFNDLI_00555

39. Indole transport via proton symport, irreversible (periplasm)
   hydron [periplasm] + 3H-indole [periplasm] => hydron [cytosol] + 3H-indole [cytosol]
   Genes: DBMFNDLI_02149

40. 1-O-methyl-Beta-D-glucuronate transport via proton symport (periplasm)
   hydron [periplasm] + 1-O-methyl-Beta-D-glucuronate [periplasm] => hydron [cytosol] + 1-O-methyl-Beta-D-glucuronate [cytosol]
   Genes: DBMFNDLI_03301

41. Ferric-dicitrate transport via ton system (extracellular)
   Fe(III)dicitrate [extracellular space] + hydron [periplasm] => Fe(III)dicitrate [periplasm] + hydron [cytosol]
   Genes: GAP

42. Iron transport from ferric-dicitrate via ABC system (periplasm)
   ATP(4-) [cytosol] + Fe(III)dicitrate [periplasm] + H2O [cytosol] => ADP(3-) [cytosol] + 2 citrate(3-) [cytosol] + iron(3+) [cytosol] + hydron [cytosol] + phosphate [cytosol]
   Genes: GAP

43. Nitrate reductase (Menaquinol-8) (periplasm)
   menaquinol-8 [cytosol] + nitrate [periplasm] => H2O [periplasm] + menaquinone-8 [cytosol] + nitrite [periplasm]
   Genes: DBMFNDLI_03888 and DBMFNDLI_03891 and DBMFNDLI_03892

44. L-ascorbate transport via PEP:Pyr PTS (periplasm)
   L-ascorbic acid [periplasm] + phosphonatoenolpyruvate [cytosol] => L-ascorbate-6-phosphate [cytosol] + pyruvate [cytosol]
   Genes: DBMFNDLI_01014 and DBMFNDLI_01016 and DBMFNDLI_03642 and DBMFNDLI_03641 and DBMFNDLI_01015

45. Maltotriose transport via diffusion (extracellular to periplasm) irreversible
   Maltotriose [extracellular space] => Maltotriose [periplasm]
   Genes: DBMFNDLI_01250

46. Maltotriose transport via ABC system (periplasm)
   ATP(4-) [cytosol] + H2O [cytosol] + Maltotriose [periplasm] => ADP(3-) [cytosol] + hydron [cytosol] + Maltotriose [cytosol] + phosphate [cytosol]
   Genes: DBMFNDLI_01253 and DBMFNDLI_01251 and DBMFNDLI_01254 and DBMFNDLI_01255

47. MaltotetraoseMaltotriose transport via diffusion (extracellular to periplasm) irreversible
   Maltotetraose [extracellular space] => Maltotetraose [periplasm]
   Genes: DBMFNDLI_01250

48. Maltotetraose transport via ABC system (periplasm)
   ATP(4-) [cytosol] + H2O [cytosol] + Maltotetraose [periplasm] => ADP(3-) [cytosol] + hydron [cytosol] + Maltotetraose [cytosol] + phosphate [cytosol]
   Genes: DBMFNDLI_01254 and DBMFNDLI_01255 and DBMFNDLI_01253 and DBMFNDLI_01251

49. MaltopentaoseMaltotriose transport via diffusion (extracellular to periplasm) irreversible
   Maltopentaose [extracellular space] => Maltopentaose [periplasm]
   Genes: DBMFNDLI_01250

50. Maltopentaose transport via ABC system (periplasm)
   ATP(4-) [cytosol] + H2O [cytosol] + Maltopentaose [periplasm] => ADP(3-) [cytosol] + hydron [cytosol] + Maltopentaose [cytosol] + phosphate [cytosol]
   Genes: DBMFNDLI_01251 and DBMFNDLI_01255 and DBMFNDLI_01254 and DBMFNDLI_01253

51. Thiosulfate transport via diffusion (extracellular to periplasm)
   Thiosulfate [extracellular space] <=> Thiosulfate [periplasm]
   Genes: DBMFNDLI_00555 or DBMFNDLI_04391 or DBMFNDLI_05025 or DBMFNDLI_03878

52. Thiosulfate transport via ABC system (periplasm)
   ATP(4-) [cytosol] + H2O [cytosol] + Thiosulfate [periplasm] => ADP(3-) [cytosol] + hydron [cytosol] + phosphate [cytosol] + Thiosulfate [cytosol]
   Genes: (DBMFNDLI_03635 and DBMFNDLI_03636 and DBMFNDLI_03634 and DBMFNDLI_01380) or (DBMFNDLI_03636 and DBMFNDLI_03633 and DBMFNDLI_03634 and DBMFNDLI_03635)

53. Lipid (cold) A transport via ABC system (periplasm)
   ATP(4-) [cytosol] + H2O [cytosol] + Cold adapted KDO(2)-lipid (A) [cytosol] => ADP(3-) [cytosol] + hydron [cytosol] + Cold adapted KDO(2)-lipid (A) [periplasm] + phosphate [cytosol]
   Genes: DBMFNDLI_04374

54. Cold lipid A transport via ABC system (periplasm to extracellular)
   ATP(4-) [cytosol] + H2O [cytosol] + Cold adapted KDO(2)-lipid (A) [periplasm] => ADP(3-) [cytosol] + hydron [cytosol] + Cold adapted KDO(2)-lipid (A) [extracellular space] + phosphate [cytosol]
   Genes: DBMFNDLI_00944 and DBMFNDLI_00945 and DBMFNDLI_02111 and DBMFNDLI_02109 and DBMFNDLI_02110 and DBMFNDLI_00759 and DBMFNDLI_00165

55. D-methionine transport via diffusion (extracellular to periplasm)
   D-Methionine [extracellular space] <=> D-Methionine [periplasm]
   Genes: DBMFNDLI_00555 or DBMFNDLI_04391 or DBMFNDLI_05025 or DBMFNDLI_03878

56. D-methionine transport via ABC system (periplasm)
   ATP(4-) [cytosol] + H2O [cytosol] + D-Methionine [periplasm] => ADP(3-) [cytosol] + hydron [cytosol] + D-Methionine [cytosol] + phosphate [cytosol]
   Genes: DBMFNDLI_00620 and DBMFNDLI_00619 and DBMFNDLI_00621

57. 1,4-alpha-D-glucan transport via diffusion (extracellular to periplasm) irreversible
   1,4-alpha-D-glucan [extracellular space] => 1,4-alpha-D-glucan [periplasm]
   Genes: DBMFNDLI_01250

58. 1,4-alpha-D-glucan transport via ABC system (periplasm)
   1,4-alpha-D-glucan [periplasm] + ATP(4-) [cytosol] + H2O [cytosol] => 1,4-alpha-D-glucan [cytosol] + ADP(3-) [cytosol] + hydron [cytosol] + phosphate [cytosol]
   Genes: DBMFNDLI_01255 and DBMFNDLI_01253 and DBMFNDLI_01251 and DBMFNDLI_01254

59. LalaDgluMdapDala (pentapeptide) transport via diffusion (extracellular to periplasm)
   L-alanine-D-glutamate-meso-2,6-diaminoheptanedioate-D-alanine [extracellular space] <=> L-alanine-D-glutamate-meso-2,6-diaminoheptanedioate-D-alanine [periplasm]
   Genes: DBMFNDLI_00555 or DBMFNDLI_04391 or DBMFNDLI_05025 or DBMFNDLI_03878

60. Tetrapeptide (LalaDgluMdapDala) transport via ABC system (periplasm)
   L-alanine-D-glutamate-meso-2,6-diaminoheptanedioate-D-alanine [periplasm] + ATP(4-) [cytosol] + H2O [cytosol] => L-alanine-D-glutamate-meso-2,6-diaminoheptanedioate-D-alanine [cytosol] + ADP(3-) [cytosol] + hydron [cytosol] + phosphate [cytosol]
   Genes: (DBMFNDLI_04829 and DBMFNDLI_04833 and DBMFNDLI_04830 and DBMFNDLI_04831 and DBMFNDLI_04832) or (DBMFNDLI_03915 and DBMFNDLI_03912 and DBMFNDLI_03914 and DBMFNDLI_03913)

61. LalaDgluMdap (tripeptide) transport via diffusion (extracellular to periplasm)
   L-alanine-D-glutamate-meso-2,6-diaminoheptanedioate [extracellular space] <=> L-alanine-D-glutamate-meso-2,6-diaminoheptanedioate [periplasm]
   Genes: DBMFNDLI_00555 or DBMFNDLI_04391 or DBMFNDLI_05025 or DBMFNDLI_03878

62. Tripeptide (LalaDgluMdap) transport via ABC system (periplasm)
   L-alanine-D-glutamate-meso-2,6-diaminoheptanedioate [periplasm] + ATP(4-) [cytosol] + H2O [cytosol] => L-alanine-D-glutamate-meso-2,6-diaminoheptanedioate [cytosol] + ADP(3-) [cytosol] + hydron [cytosol] + phosphate [cytosol]
   Genes: (DBMFNDLI_04831 and DBMFNDLI_04833 and DBMFNDLI_04830 and DBMFNDLI_04934 and DBMFNDLI_04832) or (DBMFNDLI_03915 and DBMFNDLI_03912 and DBMFNDLI_03914 and DBMFNDLI_03913) or (DBMFNDLI_04831 and DBMFNDLI_04833 and DBMFNDLI_04832 and DBMFNDLI_04830 and DBMFNDLI_04829)

63. GlcNAc-anhMurNAc transport via diffusion (extracellular to periplasm)
   N-Acetyl-D-glucosamine(anhydrous)N-Acetylmuramic acid [extracellular space] <=> N-Acetyl-D-glucosamine(anhydrous)N-Acetylmuramic acid [periplasm]
   Genes: DBMFNDLI_00555 or DBMFNDLI_04391 or DBMFNDLI_05025 or DBMFNDLI_03878

64. Transport (cytoplasm to periplasm)
   Undecaprenyl phosphate-4-amino-4-deoxy-L-arabinose [cytosol] => Undecaprenyl phosphate-4-amino-4-deoxy-L-arabinose [periplasm]
   Genes: DBMFNDLI_03844 and DBMFNDLI_03845

65. 2-Acyl-sn-glycero-3-phosphoethanolamine (n-C12:0) transporter via facilitated diffusion (periplasm)
   2-Acyl-sn-glycero-3-phosphoethanolamine (n-C12:0) [periplasm] => 2-Acyl-sn-glycero-3-phosphoethanolamine (n-C12:0) [cytosol]
   Genes: DBMFNDLI_02584

66. 2-Acyl-sn-glycero-3-phosphatidate (n-C12:0) transporter via facilitated diffusion (periplasm)
   2-dodecanoyl-sn-glycerol 3-phosphate [periplasm] => 2-dodecanoyl-sn-glycerol 3-phosphate [cytosol]
   Genes: DBMFNDLI_02584

67. 2-Acyl-sn-glycero-3-phosphoglycerol (n-C18:0) transporter via facilitated diffusion (periplasm)
   2-Acyl-sn-glycero-3-phosphoglycerol (n-C18:0) [periplasm] => 2-Acyl-sn-glycero-3-phosphoglycerol (n-C18:0) [cytosol]
   Genes: DBMFNDLI_02584

68. 2-Acyl-sn-glycero-3-phosphoglycerol (n-C14:1) transporter via facilitated diffusion (periplasm)
   2-Acyl-sn-glycero-3-phosphoglycerol (n-C14:1) [periplasm] => 2-Acyl-sn-glycero-3-phosphoglycerol (n-C14:1) [cytosol]
   Genes: DBMFNDLI_02584

69. 2-Acyl-sn-glycero-3-phosphoglycerol (n-C16:1) transporter via facilitated diffusion (periplasm)
   2-Acyl-sn-glycero-3-phosphoglycerol (n-C16:1) [periplasm] => 2-Acyl-sn-glycero-3-phosphoglycerol (n-C16:1) [cytosol]
   Genes: DBMFNDLI_02584

70. 2-Acyl-sn-glycero-3-phosphoglycerol (n-C18:1) transporter via facilitated diffusion (periplasm)
   2-Acyl-sn-glycero-3-phosphoglycerol (n-C18:1) [periplasm] => 2-Acyl-sn-glycero-3-phosphoglycerol (n-C18:1) [cytosol]
   Genes: DBMFNDLI_02584

71. Phosphatidylglycerol transport via ABC system (n-C16:1, periplasm)
   ATP(4-) [cytosol] + H2O [cytosol] + Phosphatidylglycerol (dihexadec-9-enoyl, n-C16:1) [cytosol] => ADP(3-) [cytosol] + hydron [cytosol] + Phosphatidylglycerol (dihexadec-9-enoyl, n-C16:1) [periplasm] + phosphate [cytosol]
   Genes: DBMFNDLI_04374

72. Phosphatidylglycerophosphate transport via ABC system (n-C12:0, periplasm)
   ATP(4-) [cytosol] + H2O [cytosol] + Phosphatidylglycerophosphate (didodecanoyl, n-C12:0) [cytosol] => ADP(3-) [cytosol] + hydron [cytosol] + Phosphatidylglycerophosphate (didodecanoyl, n-C12:0) [periplasm] + phosphate [cytosol]
   Genes: DBMFNDLI_04374

73. Phosphatidylglycerophosphate transport via ABC system (n-C16:1, periplasm)
   ATP(4-) [cytosol] + H2O [cytosol] + Phosphatidylglycerophosphate (dihexadec-9-enoyl, n-C16:1) [cytosol] => ADP(3-) [cytosol] + hydron [cytosol] + Phosphatidylglycerophosphate (dihexadec-9-enoyl, n-C16:1) [periplasm] + phosphate [cytosol]
   Genes: DBMFNDLI_04374

74. Phosphatidylglycerophosphate transport via ABC system (n-C18:1, periplasm)
   ATP(4-) [cytosol] + H2O [cytosol] + Phosphatidylglycerophosphate (dioctadec-11-enoyl, n-C18:1) [cytosol] => ADP(3-) [cytosol] + hydron [cytosol] + Phosphatidylglycerophosphate (dioctadec-11-enoyl, n-C18:1) [periplasm] + phosphate [cytosol]
   Genes: DBMFNDLI_04374

75. Phosphatidate transport via ABC system (n-C12:0, periplasm)
   ATP(4-) [cytosol] + H2O [cytosol] + 1,2-didodecanoyl-sn-glycerol 3-phosphate [cytosol] => ADP(3-) [cytosol] + hydron [cytosol] + 1,2-didodecanoyl-sn-glycerol 3-phosphate [periplasm] + phosphate [cytosol]
   Genes: DBMFNDLI_04374

76. Phosphatidate transport via ABC system (n-C18:1, periplasm)
   ATP(4-) [cytosol] + H2O [cytosol] + 1,2-dioctadec-11-enoyl-sn-glycerol 3-phosphate [cytosol] => ADP(3-) [cytosol] + hydron [cytosol] + 1,2-dioctadec-11-enoyl-sn-glycerol 3-phosphate [periplasm] + phosphate [cytosol]
   Genes: DBMFNDLI_04374

77. 2-Acyl-sn-glycero-3-phosphoglycerol (n-C14:0) transporter via facilitated diffusion (periplasm)
   2-Acyl-sn-glycero-3-phosphoglycerol (n-C14:0) [periplasm] => 2-Acyl-sn-glycero-3-phosphoglycerol (n-C14:0) [cytosol]
   Genes: DBMFNDLI_02584

78. 2-Acyl-sn-glycero-3-phosphoglycerol (n-C16:0) transporter via facilitated diffusion (periplasm)
   2-Acyl-sn-glycero-3-phosphoglycerol (n-C16:0) [periplasm] => 2-Acyl-sn-glycero-3-phosphoglycerol (n-C16:0) [cytosol]
   Genes: DBMFNDLI_02584

79. Phosphatidylglycerol transport via ABC system (n-C16:0, periplasm)
   ATP(4-) [cytosol] + H2O [cytosol] + Phosphatidylglycerol (dihexadecanoyl, n-C16:0) [cytosol] => ADP(3-) [cytosol] + hydron [cytosol] + Phosphatidylglycerol (dihexadecanoyl, n-C16:0) [periplasm] + phosphate [cytosol]
   Genes: DBMFNDLI_04374

80. Phosphatidylglycerophosphate transport via ABC system (n-C14:0, periplasm)
   ATP(4-) [cytosol] + H2O [cytosol] + Phosphatidylglycerophosphate (ditetradecanoyl, n-C14:0) [cytosol] => ADP(3-) [cytosol] + hydron [cytosol] + Phosphatidylglycerophosphate (ditetradecanoyl, n-C14:0) [periplasm] + phosphate [cytosol]
   Genes: DBMFNDLI_04374

81. Maltohexaose transport via diffusion (extracellular to periplasm) irreversible
   Maltohexaose [extracellular space] => Maltohexaose [periplasm]
   Genes: DBMFNDLI_01250

82. Maltohexaose transport via ABC system (periplasm)
   ATP(4-) [cytosol] + H2O [cytosol] + Maltohexaose [periplasm] => ADP(3-) [cytosol] + hydron [cytosol] + Maltohexaose [cytosol] + phosphate [cytosol]
   Genes: DBMFNDLI_01253 and DBMFNDLI_01255 and DBMFNDLI_01254 and DBMFNDLI_01251

83. 2,3-diaminopropionate transport via diffusion
   2,3-diaminopropionate [extracellular space] <=> 2,3-diaminopropionate [periplasm]
   Genes: DBMFNDLI_00555 or DBMFNDLI_04391 or DBMFNDLI_05025 or DBMFNDLI_03878

84. Murein polymerizing transglycosylase
   2 undecaprenyldiphospho-N-acetyl-(N-acetylglucosaminyl)muramoyl-L-alanyl-D-gamma-glutamyl-meso-2,6-diaminopimeloyl-D-alanyl-D-alanine(4-) [cytosol] => 2 hydron [cytosol] + Two linked disacharide pentapeptide murein units (uncrosslinked, middle of chain) [periplasm] + 2 ditrans,polycis-undecaprenyl diphosphate(3-) [cytosol]
   Genes: (DBMFNDLI_04605 and DBMFNDLI_00727 and DBMFNDLI_02102) or (DBMFNDLI_01935 and DBMFNDLI_04605 and DBMFNDLI_00727) or (DBMFNDLI_03522 and DBMFNDLI_04605 and DBMFNDLI_00727) or (DBMFNDLI_00669 and DBMFNDLI_04605 and DBMFNDLI_00727)

85. Murein polymerizing transglycosylase 2 (three linked units)
   Two linked disacharide pentapeptide murein units (uncrosslinked, middle of chain) [periplasm] + undecaprenyldiphospho-N-acetyl-(N-acetylglucosaminyl)muramoyl-L-alanyl-D-gamma-glutamyl-meso-2,6-diaminopimeloyl-D-alanyl-D-alanine(4-) [cytosol] => hydron [cytosol] + Three linked disacharide pentapeptide murein units (uncrosslinked, middle of chain) [periplasm] + ditrans,polycis-undecaprenyl diphosphate(3-) [cytosol]
   Genes: (DBMFNDLI_00669 and DBMFNDLI_04605 and DBMFNDLI_00727) or (DBMFNDLI_04605 and DBMFNDLI_00727 and DBMFNDLI_02102) or (DBMFNDLI_01935 and DBMFNDLI_04605 and DBMFNDLI_00727) or (DBMFNDLI_03522 and DBMFNDLI_04605 and DBMFNDLI_00727)

86. glucose transport via diffusion (extracellular to periplasm)
   D-glucopyranose [extracellular space] <=> D-glucopyranose [periplasm]
   Genes: DBMFNDLI_00555 or DBMFNDLI_04391 or DBMFNDLI_05025 or DBMFNDLI_03878

87. Core oligosaccharide lipid A transport via ABC system (periplasm)
   ATP(4-) [cytosol] + Core oligosaccharide lipid A [cytosol] + H2O [cytosol] => ADP(3-) [cytosol] + Core oligosaccharide lipid A [periplasm] + hydron [cytosol] + phosphate [cytosol]
   Genes: DBMFNDLI_04374

88. Core oligosaccharide lipid A transport via ABC system (periplasm to extracellular)
   ATP(4-) [cytosol] + Core oligosaccharide lipid A [periplasm] + H2O [cytosol] => ADP(3-) [cytosol] + Core oligosaccharide lipid A [extracellular space] + hydron [cytosol] + phosphate [cytosol]
   Genes: DBMFNDLI_00165 and DBMFNDLI_02110 and DBMFNDLI_00944 and DBMFNDLI_02109 and DBMFNDLI_02111 and DBMFNDLI_00759 and DBMFNDLI_00945

89. Phosphatidylethanolamine transport via ABC system (n-C14:1, periplasm)
   ATP(4-) [cytosol] + H2O [cytosol] + Phosphatidylethanolamine (ditetradec-7-enoyl, n-C14:1) [cytosol] => ADP(3-) [cytosol] + hydron [cytosol] + Phosphatidylethanolamine (ditetradec-7-enoyl, n-C14:1) [periplasm] + phosphate [cytosol]
   Genes: DBMFNDLI_04374

90. Phosphatidylethanolamine transport via ABC system (n-C16:1, periplasm)
   ATP(4-) [cytosol] + H2O [cytosol] + Phosphatidylethanolamine (dihexadec-9enoyl, n-C16:1) [cytosol] => ADP(3-) [cytosol] + hydron [cytosol] + Phosphatidylethanolamine (dihexadec-9enoyl, n-C16:1) [periplasm] + phosphate [cytosol]
   Genes: DBMFNDLI_04374

91. Phosphatidylglycerol transport via ABC system (n-C14:0, periplasm)
   ATP(4-) [cytosol] + H2O [cytosol] + Phosphatidylglycerol (ditetradecanoyl, n-C14:0) [cytosol] => ADP(3-) [cytosol] + hydron [cytosol] + Phosphatidylglycerol (ditetradecanoyl, n-C14:0) [periplasm] + phosphate [cytosol]
   Genes: DBMFNDLI_04374

92. Phosphatidylglycerol transport via ABC system (n-C14:1, periplasm)
   ATP(4-) [cytosol] + H2O [cytosol] + Phosphatidylglycerol (ditetradec-7-enoyl, n-C14:1) [cytosol] => ADP(3-) [cytosol] + hydron [cytosol] + Phosphatidylglycerol (ditetradec-7-enoyl, n-C14:1) [periplasm] + phosphate [cytosol]
   Genes: DBMFNDLI_04374

93. Phosphatidylglycerol transport via ABC system (n-C18:0, periplasm)
   ATP(4-) [cytosol] + H2O [cytosol] + Phosphatidylglycerol (dioctadecanoyl, n-C18:0) [cytosol] => ADP(3-) [cytosol] + hydron [cytosol] + Phosphatidylglycerol (dioctadecanoyl, n-C18:0) [periplasm] + phosphate [cytosol]
   Genes: DBMFNDLI_04374

94. Phosphatidylglycerol transport via ABC system (n-C18:1, periplasm)
   ATP(4-) [cytosol] + H2O [cytosol] + Phosphatidylglycerol (dioctadec-11-enoyl, n-C18:1) [cytosol] => ADP(3-) [cytosol] + hydron [cytosol] + Phosphatidylglycerol (dioctadec-11-enoyl, n-C18:1) [periplasm] + phosphate [cytosol]
   Genes: DBMFNDLI_04374

95. Phosphatidylglycerophosphate transport via ABC system (n-C14:1, periplasm)
   ATP(4-) [cytosol] + H2O [cytosol] + Phosphatidylglycerophosphate (ditetradec-7-enoyl, n-C14:1) [cytosol] => ADP(3-) [cytosol] + hydron [cytosol] + Phosphatidylglycerophosphate (ditetradec-7-enoyl, n-C14:1) [periplasm] + phosphate [cytosol]
   Genes: DBMFNDLI_04374

96. Phosphatidylglycerophosphate transport via ABC system (n-C16:0, periplasm)
   ATP(4-) [cytosol] + H2O [cytosol] + Phosphatidylglycerophosphate (dihexadecanoyl, n-C16:0) [cytosol] => ADP(3-) [cytosol] + hydron [cytosol] + Phosphatidylglycerophosphate (dihexadecanoyl, n-C16:0) [periplasm] + phosphate [cytosol]
   Genes: DBMFNDLI_04374

97. Phosphatidylglycerophosphate transport via ABC system (n-C18:0, periplasm)
   ATP(4-) [cytosol] + H2O [cytosol] + Phosphatidylglycerophosphate (dioctadecanoyl, n-C18:0) [cytosol] => ADP(3-) [cytosol] + hydron [cytosol] + Phosphatidylglycerophosphate (dioctadecanoyl, n-C18:0) [periplasm] + phosphate [cytosol]
   Genes: DBMFNDLI_04374

98. Phosphatidylglycerol transport via ABC system (n-C12:0, periplasm)
   ATP(4-) [cytosol] + H2O [cytosol] + Phosphatidylglycerol (didodecanoyl, n-C12:0) [cytosol] => ADP(3-) [cytosol] + hydron [cytosol] + Phosphatidylglycerol (didodecanoyl, n-C12:0) [periplasm] + phosphate [cytosol]
   Genes: DBMFNDLI_04374

99. Phosphatidylethanolamine transport via ABC system (n-C14:0, periplasm)
   ATP(4-) [cytosol] + H2O [cytosol] + Phosphatidylethanolamine (ditetradecanoyl, n-C14:0) [cytosol] => ADP(3-) [cytosol] + hydron [cytosol] + Phosphatidylethanolamine (ditetradecanoyl, n-C14:0) [periplasm] + phosphate [cytosol]
   Genes: DBMFNDLI_04374

100. 2-Acyl-sn-glycero-3-phosphoethanolamine (n-C14:1) transporter via facilitated diffusion (periplasm)
   2-Acyl-sn-glycero-3-phosphoethanolamine (n-C14:1) [periplasm] => 2-Acyl-sn-glycero-3-phosphoethanolamine (n-C14:1) [cytosol]
   Genes: DBMFNDLI_02584

101. 2-Acyl-sn-glycero-3-phosphoethanolamine (n-C16:1) transporter via facilitated diffusion (periplasm)
   2-Acyl-sn-glycero-3-phosphoethanolamine (n-C16:1) [periplasm] => 2-Acyl-sn-glycero-3-phosphoethanolamine (n-C16:1) [cytosol]
   Genes: DBMFNDLI_02584

102. 2-Acyl-sn-glycero-3-phosphatidate (n-C16:1) transporter via facilitated diffusion (periplasm)
   2-hexadec-9-enoyl-sn-glycerol 3-phosphate [periplasm] => 2-hexadec-9-enoyl-sn-glycerol 3-phosphate [cytosol]
   Genes: DBMFNDLI_02584

103. 2-Acyl-sn-glycero-3-phosphatidate (n-C18:1) transporter via facilitated diffusion (periplasm)
   2-octadec-11-enoyl-sn-glycerol 3-phosphate [periplasm] => 2-octadec-11-enoyl-sn-glycerol 3-phosphate [cytosol]
   Genes: DBMFNDLI_02584

104. 2-Acyl-sn-glycero-3-phosphoglycerol (n-C12:0) transporter via facilitated diffusion (periplasm)
   2-Acyl-sn-glycero-3-phosphoglycerol (n-C12:0) [periplasm] => 2-Acyl-sn-glycero-3-phosphoglycerol (n-C12:0) [cytosol]
   Genes: DBMFNDLI_02584

105. Phosphatidate transport via ABC system (n-C14:1, periplasm)
   ATP(4-) [cytosol] + H2O [cytosol] + 1,2-ditetradec-7-enoyl-sn-glycerol 3-phosphate [cytosol] => ADP(3-) [cytosol] + hydron [cytosol] + 1,2-ditetradec-7-enoyl-sn-glycerol 3-phosphate [periplasm] + phosphate [cytosol]
   Genes: DBMFNDLI_04374

106. Phosphatidate transport via ABC system (n-C16:1, periplasm)
   ATP(4-) [cytosol] + H2O [cytosol] + 1,2-dihexadec-9-enoyl-sn-glycerol 3-phosphate [cytosol] => ADP(3-) [cytosol] + hydron [cytosol] + 1,2-dihexadec-9-enoyl-sn-glycerol 3-phosphate [periplasm] + phosphate [cytosol]
   Genes: DBMFNDLI_04374

107. Phosphatidate transport via ABC system (n-C18:0, periplasm)
   ATP(4-) [cytosol] + H2O [cytosol] + 1,2-dioctadecanoyl-sn-glycerol 3-phosphate [cytosol] => ADP(3-) [cytosol] + hydron [cytosol] + 1,2-dioctadecanoyl-sn-glycerol 3-phosphate [periplasm] + phosphate [cytosol]
   Genes: DBMFNDLI_04374

108. Phosphatidylethanolamine transport via ABC system (n-C12:0, periplasm)
   ATP(4-) [cytosol] + H2O [cytosol] + Phosphatidylethanolamine (didodecanoyl, n-C12:0) [cytosol] => ADP(3-) [cytosol] + hydron [cytosol] + Phosphatidylethanolamine (didodecanoyl, n-C12:0) [periplasm] + phosphate [cytosol]
   Genes: DBMFNDLI_04374

109. DsbA protein reoxidation reaction (aerobic)
   Periplasmic protein disulfide isomerase I (reduced) [periplasm] + ubiquinone-8 [cytosol] => Periplasmic protein disulfide isomerase I (oxidized) [periplasm] + ubiquinol-8 [cytosol]
   Genes: DBMFNDLI_04769 and DBMFNDLI_01445

110. Thiol:disulfide reductase (DsbC)
   Protein disulfide isomerase II (oxidized) [periplasm] + Fused thiol:disulfide interchange protein (reduced) [cytosol] => Protein disulfide isomerase II (reduced) [periplasm] + Fused thiol:disulfide interchange protein (oxidized) [cytosol]
   Genes: DBMFNDLI_02516 and DBMFNDLI_01074

111. 2-Acyl-sn-glycero-3-phosphoethanolamine (n-C18:1) transporter via facilitated diffusion (periplasm)
   2-Acyl-sn-glycero-3-phosphoethanolamine (n-C18:1) [periplasm] => 2-Acyl-sn-glycero-3-phosphoethanolamine (n-C18:1) [cytosol]
   Genes: DBMFNDLI_02584

112. 2-Acyl-sn-glycero-3-phosphatidate (n-C14:0) transporter via facilitated diffusion (periplasm)
   2-tetradecanoyl-sn-glycerol 3-phosphate [periplasm] => 2-tetradecanoyl-sn-glycerol 3-phosphate [cytosol]
   Genes: DBMFNDLI_02584

113. 2-Acyl-sn-glycero-3-phosphatidate (n-C16:0) transporter via facilitated diffusion (periplasm)
   2-hexadecanoyl-sn-glycerol 3-phosphate [periplasm] => 2-hexadecanoyl-sn-glycerol 3-phosphate [cytosol]
   Genes: DBMFNDLI_02584

114. 2-Acyl-sn-glycero-3-phosphatidate (n-C18:0) transporter via facilitated diffusion (periplasm)
   2-octadecanoyl-sn-glycerol 3-phosphate [periplasm] => 2-octadecanoyl-sn-glycerol 3-phosphate [cytosol]
   Genes: DBMFNDLI_02584

115. 2-Acyl-sn-glycero-3-phosphatidate (n-C14:1) transporter via facilitated diffusion (periplasm)
   2-tetradec-7-enoyl-sn-glycerol 3-phosphate [periplasm] => 2-tetradec-7-enoyl-sn-glycerol 3-phosphate [cytosol]
   Genes: DBMFNDLI_02584

116. Phosphatidylethanolamine transport via ABC system (n-C18:1, periplasm)
   ATP(4-) [cytosol] + H2O [cytosol] + Phosphatidylethanolamine (dioctadec-11-enoyl, n-C18:1) [cytosol] => ADP(3-) [cytosol] + hydron [cytosol] + Phosphatidylethanolamine (dioctadec-11-enoyl, n-C18:1) [periplasm] + phosphate [cytosol]
   Genes: DBMFNDLI_04374

117. Thiol:disulfide reductase (DsbG)
   Fused thiol:disulfide interchange protein (reduced) [cytosol] + Periplasmic disulfide isomerase/thiol-disulphide oxidase (oxidized) [periplasm] => Fused thiol:disulfide interchange protein (oxidized) [cytosol] + Periplasmic disulfide isomerase/thiol-disulphide oxidase (reduced) [periplasm]
   Genes: DBMFNDLI_00201 and DBMFNDLI_01074

118. Arabinose modified core oligosaccharide lipid A transport via ABC system (periplasm to extracellular)
   4-Amino-4-deoxy-L-arabinose modified core oligosaccharide lipid A [periplasm] + ATP(4-) [cytosol] + H2O [cytosol] => 4-Amino-4-deoxy-L-arabinose modified core oligosaccharide lipid A [extracellular space] + ADP(3-) [cytosol] + hydron [cytosol] + phosphate [cytosol]
   Genes: DBMFNDLI_00944 and DBMFNDLI_00945 and DBMFNDLI_02111 and DBMFNDLI_02109 and DBMFNDLI_02110 and DBMFNDLI_00759 and DBMFNDLI_00165

119. Enterobacterial common antigen (x4) core oligosaccharide lipid A transport via ABC system (periplasm to extracellular)
   ATP(4-) [cytosol] + (enterobacterial common antigen)x4 core oligosaccharide lipid A [periplasm] + H2O [cytosol] => ADP(3-) [cytosol] + (enterobacterial common antigen)x4 core oligosaccharide lipid A [extracellular space] + hydron [cytosol] + phosphate [cytosol]
   Genes: DBMFNDLI_00944 and DBMFNDLI_00945 and DBMFNDLI_02111 and DBMFNDLI_02109 and DBMFNDLI_02110 and DBMFNDLI_00759 and DBMFNDLI_00165

120. Core oligosaccharide lipid A diphosphate transport via ABC system (periplasm to extracellular)
   ATP(4-) [cytosol] + Core oligosaccharide lipid A diphosphate [periplasm] + H2O [cytosol] => ADP(3-) [cytosol] + Core oligosaccharide lipid A diphosphate [extracellular space] + hydron [cytosol] + phosphate [cytosol]
   Genes: DBMFNDLI_00944 and DBMFNDLI_00945 and DBMFNDLI_02111 and DBMFNDLI_02109 and DBMFNDLI_02110 and DBMFNDLI_00759 and DBMFNDLI_00165

121. 23dhbsz3 Fe III transport via ABC system periplasm
   ATP(4-) [cytosol] + 2-3-dihydroxybenzoylserine trimer-Fe-III [periplasm] + H2O [cytosol] => ADP(3-) [cytosol] + 2-3-dihydroxybenzoylserine trimer-Fe-III [cytosol] + hydron [cytosol] + phosphate [cytosol]
   Genes: DBMFNDLI_00218 and DBMFNDLI_00217 and DBMFNDLI_00216 and DBMFNDLI_00214

122. FAD transporter, periplasm
   FAD [cytosol] => FAD [periplasm]
   Genes: DBMFNDLI_04153

123. Transport of poly-?-1,6-N-acetyl-D-glucosamine (poly-?-1,6-N-acetyl-D-glucosamine synthase)
   Poly-?-1,6-N-acetyl-D-glucosamine [cytosol] => Poly-?-1,6-N-acetyl-D-glucosamine [periplasm]
   Genes: DBMFNDLI_04560 and DBMFNDLI_04561

124. FAD transport, outer membrane
   FAD [periplasm] <=> FAD [extracellular space]
   Genes: DBMFNDLI_00555 or DBMFNDLI_03878 or DBMFNDLI_05025 or DBMFNDLI_04391

125. 1-O-methyl-Beta-D-glucuronate via diffusion (extracellular)
   1-O-methyl-Beta-D-glucuronate [extracellular space] <=> 1-O-methyl-Beta-D-glucuronate [periplasm]
   Genes: DBMFNDLI_05025 or DBMFNDLI_00555 or DBMFNDLI_03878 or DBMFNDLI_04391

126. FMN transporter, periplasm
   FMN [cytosol] => FMN [periplasm]
   Genes: DBMFNDLI_04153

127. FMN transport, outer membrane
   FMN [periplasm] <=> FMN [extracellular space]
   Genes: DBMFNDLI_04391 or DBMFNDLI_00555 or DBMFNDLI_03878 or DBMFNDLI_05025

128. manganese transport in via permease (no H+)
   manganese(2+) [cytosol] => manganese(2+) [periplasm]
   Genes: DBMFNDLI_03053

129. O16 antigen (x4) core oligosaccharide lipid A transport via ABC system (periplasm to extracellular)
   ATP(4-) [cytosol] + H2O [cytosol] + (O16 antigen)x4 core oligosaccharide lipid A [periplasm] => ADP(3-) [cytosol] + hydron [cytosol] + (O16 antigen)x4 core oligosaccharide lipid A [extracellular space] + phosphate [cytosol]
   Genes: DBMFNDLI_00944 and DBMFNDLI_00945 and DBMFNDLI_02111 and DBMFNDLI_02109 and DBMFNDLI_02110 and DBMFNDLI_00759 and DBMFNDLI_00165

130. Phosphoethanolamine lipid A transport via ABC system (periplasm to extracellular)
   ATP(4-) [cytosol] + Phosphoethanolamine KDO(2)-lipid (A) [periplasm] + H2O [cytosol] => ADP(3-) [cytosol] + Phosphoethanolamine KDO(2)-lipid (A) [extracellular space] + hydron [cytosol] + phosphate [cytosol]
   Genes: DBMFNDLI_00944 and DBMFNDLI_00945 and DBMFNDLI_02111 and DBMFNDLI_02109 and DBMFNDLI_02110 and DBMFNDLI_00759 and DBMFNDLI_00165

131. O16 antigen (flippase, cytoplasm to periplasm)
   O16 antigen undecaprenyl diphosphate [cytosol] => O16 antigen undecaprenyl diphosphate [periplasm]
   Genes: GAP

132. Phosphoethanolamine lipid IVa transport via vector periplasm to extracellular
   1' Phosphoethanolamin lipidIVa [periplasm] => Periplasmic lipid A binding protein [periplasm] + 1' Phosphoethanolamin lipidIVa [extracellular space]
   Genes: DBMFNDLI_05056

Genes: DBMFNDLI_00555, DBMFNDLI_04391, DBMFNDLI_05025, DBMFNDLI_03878, DBMFNDLI_03635, DBMFNDLI_03636, DBMFNDLI_03634, DBMFNDLI_01380, DBMFNDLI_03633, DBMFNDLI_03889, DBMFNDLI_03892, DBMFNDLI_03890, DBMFNDLI_03888, DBMFNDLI_03891, DBMFNDLI_05110, DBMFNDLI_05111, DBMFNDLI_05109, DBMFNDLI_05108, DBMFNDLI_04812, DBMFNDLI_04815, DBMFNDLI_04814, DBMFNDLI_04813, DBMFNDLI_03652, DBMFNDLI_00666, DBMFNDLI_00665, DBMFNDLI_00667, DBMFNDLI_00217, DBMFNDLI_00214, DBMFNDLI_00216, DBMFNDLI_00218, DBMFNDLI_01014, DBMFNDLI_01016, DBMFNDLI_03642, DBMFNDLI_03641, DBMFNDLI_01015, DBMFNDLI_04637, DBMFNDLI_04853, DBMFNDLI_02333, DBMFNDLI_02332, DBMFNDLI_00223, DBMFNDLI_01250, DBMFNDLI_04374, DBMFNDLI_01213, DBMFNDLI_01212, DBMFNDLI_01211, DBMFNDLI_01210, DBMFNDLI_04831, DBMFNDLI_04833, DBMFNDLI_04830, DBMFNDLI_04934, DBMFNDLI_04832, DBMFNDLI_03915, DBMFNDLI_03912, DBMFNDLI_03914, DBMFNDLI_03913, DBMFNDLI_04829, DBMFNDLI_00406, DBMFNDLI_01253, DBMFNDLI_01255, DBMFNDLI_01254, DBMFNDLI_01251, DBMFNDLI_00620, DBMFNDLI_00619, DBMFNDLI_00621, DBMFNDLI_00668, DBMFNDLI_03640, DBMFNDLI_03629, DBMFNDLI_03844, DBMFNDLI_03845, DBMFNDLI_02584, DBMFNDLI_04264, DBMFNDLI_03939, DBMFNDLI_04605, DBMFNDLI_00727, DBMFNDLI_02102, DBMFNDLI_01935, DBMFNDLI_03522, DBMFNDLI_00669, DBMFNDLI_04769, DBMFNDLI_01445, DBMFNDLI_02516, DBMFNDLI_01074, DBMFNDLI_00201, DBMFNDLI_00944, DBMFNDLI_00945, DBMFNDLI_02111, DBMFNDLI_02109, DBMFNDLI_02110, DBMFNDLI_00759, DBMFNDLI_00165, DBMFNDLI_00377, DBMFNDLI_02307, DBMFNDLI_00378, DBMFNDLI_03580, DBMFNDLI_04153, DBMFNDLI_04560, DBMFNDLI_04561, DBMFNDLI_02149, DBMFNDLI_03301, DBMFNDLI_03053, GAP, DBMFNDLI_05056